bin2.fa_assembly.RAST.mdl (vicru93/Community-scale-metabolic-modelling-in-AD): Cysteine and methionine metabolism
Organism: an organism or community that the file does not name
18 reactions and 32 genes.
The model file names no subsystems; reactions are grouped by the subsystem or pathway that their identifiers have in BiGG, VMH, KEGG or MetaCyc, so a group may be only a fragment of its pathway.

- Acetyl-CoA + L-Serine => CoA + O-Acetyl-L-serine in the cytosol. acetyl-CoA:L-serine O-acetyltransferase (EC 2.3.1.30), encoded by bin2.fa_assembly.RAST.CDS.2545 and bin2.fa_assembly.RAST.CDS.2545_mRNA.
- H2S + O-Acetyl-L-serine => Acetate + L-Cysteine in the cytosol. O3-acetyl-L-serine:hydrogen-sulfide 2-amino-2-carboxyethyltransferase (EC 2.5.1.47, 2.5.1.65), encoded by bin2.fa_assembly.RAST.CDS.1687 and bin2.fa_assembly.RAST.CDS.351_mRNA and bin2.fa_assembly.RAST.CDS.351 and bin2.fa_assembly.RAST.CDS.1687_mRNA and bin2.fa_assembly.RAST.CDS.895 and bin2.fa_assembly.RAST.CDS.895_mRNA.
- 2-Oxoglutarate + L-Cysteine <=> L-Glutamate + Mercaptopyruvate in the cytosol. L-Cysteine:2-oxoglutarate aminotransferase (EC 2.6.1.1, 2.6.1.3), encoded by bin2.fa_assembly.RAST.CDS.1482 and bin2.fa_assembly.RAST.CDS.994_mRNA and bin2.fa_assembly.RAST.CDS.994.
- 2-Oxoglutarate + L-Cysteate <=> L-Glutamate + 3-Sulfopyruvate in the cytosol. L-Cysteate:2-oxoglutarate aminotransferase (EC 2.6.1.1), encoded by bin2.fa_assembly.RAST.CDS.1482 and bin2.fa_assembly.RAST.CDS.994_mRNA and bin2.fa_assembly.RAST.CDS.994.
- L-Cysteine + O-Succinyl-L-homoserine => Succinate + H+ + (2R)-2-azaniumyl-4-{[(2R)-2-azaniumyl-2-carboxylatoethyl]sulfanyl}butanoate in the cytosol. O-Succinyl-L-homoserine succinate-lyase (adding cysteine) (EC 2.5.1.48, 4.2.99.9), encoded by bin2.fa_assembly.RAST.CDS.898 and bin2.fa_assembly.RAST.CDS.1213.
- H2S + O-Acetyl-L-homoserine => Acetate + Homocysteine in the cytosol. O-acetyl-L-homoserine:hydrogen sulfide S-(3-amino-3-carboxypropyl)transferase (EC 2.5.1.49, 4.2.99.10), encoded by bin2.fa_assembly.RAST.CDS.898 and bin2.fa_assembly.RAST.CDS.1213.
- Homocysteine + 5-Methyltetrahydrofolate <=> L-Methionine + Tetrahydrofolate in the cytosol. 5-Methyltetrahydrofolate:L-homocysteine S-methyltransferase (EC 2.1.1.13), encoded by bin2.fa_assembly.RAST.CDS.1377_mRNA and bin2.fa_assembly.RAST.CDS.1377.
- H2O + ATP + L-Methionine => Phosphate + PPi + S-Adenosyl-L-methionine + H+ in the cytosol. ATP:L-methionine S-adenosyltransferase (EC 2.5.1.6), encoded by bin2.fa_assembly.RAST.CDS.914 and bin2.fa_assembly.RAST.CDS.914_mRNA.
- S-Adenosyl-L-methionine + H+ => CO2 + S-Adenosylmethioninamine in the cytosol. S-adenosyl-L-methionine carboxy-lyase [(5-deoxy-5-adenosyl)(3-aminopropyl)methylsulfonium-forming] (EC 4.1.1.50), encoded by bin2.fa_assembly.RAST.CDS.93 or bin2.fa_assembly.RAST.CDS.372.
- Putrescine + S-Adenosylmethioninamine => H+ + 5-Methylthioadenosine + Spermidine in the cytosol. S-Adenosylmethioninamine:putrescine 3-aminopropyltransferase (EC 2.5.1.16), encoded by bin2.fa_assembly.RAST.CDS.988 and bin2.fa_assembly.RAST.CDS.988_mRNA and bin2.fa_assembly.RAST.CDS.21 and bin2.fa_assembly.RAST.CDS.21_mRNA.
- Phosphate + 5-Methylthioadenosine <=> Adenine + methylthioribose-1-phosphate in the cytosol. S-methyl-5'-thioadenosine:phosphate S-methyl-5-thio-alpha-D-ribosyl-transferase (EC 2.4.2.28), encoded by bin2.fa_assembly.RAST.CDS.422 and bin2.fa_assembly.RAST.CDS.422_mRNA.
- methylthioribose-1-phosphate <=> methylthioribulose-1-phosphate in the cytosol. 5-Methylthio-5-deoxy-D-ribose-1-phosphate ketol-isomerase (EC 5.3.1.23), encoded by bin2.fa_assembly.RAST.CDS.423 and bin2.fa_assembly.RAST.CDS.423_mRNA.
- H+ + 5-Methylthioadenosine + 1-Aminocyclopropane-1-carboxylate => S-Adenosyl-L-methionine in the cytosol. S-adenosyl-L-methionine methylthioadenosine-lyase (1-aminocyclopropane-1-carboxylate-forming) (EC 4.4.1.14), no gene assigned.
- H2O + L-Methionine + trdox <=> L-Methionine S-oxide + trdrd in the cytosol. L-methionine:oxidized-thioredoxin S-oxidoreductase (EC 1.8.4.13, 1.8.4.14), encoded by bin2.fa_assembly.RAST.CDS.626.
- H2S2O3 + O-Acetyl-L-homoserine + trdrd => Acetate + H+ + Sulfite + Homocysteine + trdox in the cytosol. O-acetyl-L-homoserine acetate-lyase (L-homocysteine forming), encoded by bin2.fa_assembly.RAST.CDS.898 and bin2.fa_assembly.RAST.CDS.1213.
- H2O + S-Adenosyl-homocysteine => Homocysteine + Adenosine in the cytosol. S-Adenosyl-L-homocysteine hydrolase (EC 3.3.1.1), encoded by bin2.fa_assembly.RAST.CDS.2138_mRNA and bin2.fa_assembly.RAST.CDS.2138.
- Succinyl-CoA + L-Homoserine => CoA + O-Succinyl-L-homoserine in the cytosol. Succinyl-CoA:L-homoserine O-succinyltransferase (EC 2.3.1.46), encoded by bin2.fa_assembly.RAST.CDS.274_mRNA and bin2.fa_assembly.RAST.CDS.274.
- H2S + O-Succinyl-L-homoserine => Succinate + Homocysteine in the cytosol. O4-succinyl-L-homoserine:hydrogen sulfide S-(3-amino-3-carboxypropyl)transferase (EC 2.5.1.48, 2.5.1.-), encoded by bin2.fa_assembly.RAST.CDS.898 and bin2.fa_assembly.RAST.CDS.1213.